Valine, leucine, and isoleucine metabolism in Haemophilus influenzae 6P18H1
Subsystem of AGORA2 Haemophilus influenzae 6P18H1, a genome-scale metabolic model of Haemophilus influenzae 6P18H1, version 2.01. It holds 23 reactions and 15 genes.
Reactions are grouped by the subsystem they have in other AGORA2 strains.

- (R)-2,3-Dihydroxy-3-methylbutanoate → 3-methyl-2-oxobutanoate + H2O in the cytoplasm. dihydroxy-acid dehydratase (2,3-dihydroxy-3-methylbutanoate) (EC 4.2.1.9), encoded by 521004.3.771.peg. MetaNetX MNXR68691.
- 3-Carboxy-3-hydroxy-4-methylpentanoate + CoA + H+ ⇌ 3-methyl-2-oxobutanoate + Acetyl-CoA + H2O in the cytoplasm. 3-methyl-2-oxobutanoate synthase (EC 2.3.3.13, 4.1.3.12), encoded by 521004.3.107.peg. MetaNetX MNXR3135.
- 2-Oxoglutarate + L-valine ⇌ 3-methyl-2-oxobutanoate + L-glutamate in the cytoplasm. Valine Transaminase (EC 2.6.1.42, 2.6.1.6), encoded by 521004.3.1026_18.peg. KEGG R01214; MetaNetX MNXR96230.
- 2-Oxoglutarate + L-isoleucine ⇌ 3-methyl-2-oxopentanoate + L-glutamate in the cytoplasm. Isoleucine Transaminase (EC 2.6.1.42), encoded by 521004.3.1026_18.peg. Rhea 24804; KEGG R02199; MetaNetX MNXR96228.
- 3-methyl-2-oxopentanoate + CoA + NAD+ → 2-methylbutanoyl-CoA(4-) + CO2 + NADH in the cytoplasm. 2-oxoisovalerate dehydrogenase (acylating; 3-methyl-2-oxopentanoate) (EC 1.2.1.25), no gene assigned. MetaNetX MNXR79602.
- 2-Oxoglutarate + L-leucine ⇌ 4-methyl-2-oxopentanoate + L-glutamate in the cytoplasm. Leucine Transaminase (EC 2.6.1.42, 2.6.1.6, 2.6.1.67), encoded by 521004.3.1026_18.peg. Rhea 18324; KEGG R01090; MetaNetX MNXR96229.
- 4-methyl-2-oxopentanoate + CoA + NAD+ ⇌ CO2 + Isovaleryl-CoA + NADH in the cytoplasm. 2-oxoisovalerate dehydrogenase (acylating; 4-methyl-2-oxopentaoate) (EC 1.2.1.25), no gene assigned. MetaNetX MNXR3955.
- D-erythro-3-Methylmalate + NAD+ → 2-Oxobutanoate + CO2 + NADH in the cytoplasm. (2R,3S)-3-methylmalate:NAD+ oxidoreductase, encoded by 521004.3.106.peg.
- 2-Oxobutanoate + Hydroxy ethyl Thiamin diphosphate ⇌ (S)-2-Aceto-2-hydroxybutanoate + Thiamine diphosphate in the cytoplasm. (S)-2-Aceto-2-hydroxybutanoate pyruvate-lyase (carboxylating) (EC 2.2.1.6), encoded by 521004.3.1781_6.peg or 521004.3.1782_7.peg or 521004.3.770_6.peg. MetaNetX MNXR79679.
- (S)-2-Aceto-2-hydroxybutanoate ⇌ (R)-3-Hydroxy-3-methyl-2-oxopentanoate in the cytoplasm. (S)-2-Aceto-2-hydroxybutanoate isomerase (EC 1.1.1.86, 5.4.99.3), encoded by CGSHI6P18H1_RS01235. MetaNetX MNXR76597.
- (R)-2,3-Dihydroxy-3-methylpentanoate + NADP+ ⇌ (R)-3-Hydroxy-3-methyl-2-oxopentanoate + H+ + NADPH in the cytoplasm. (R)-2,3-Dihydroxy-3-methylpentanoate:NADP+ oxidoreductase (EC 1.1.1.86), encoded by CGSHI6P18H1_RS01235. MetaNetX MNXR83171.
- (S)-2-Aceto-2-hydroxybutanoate + H+ + NADPH ⇌ (R)-2,3-Dihydroxy-3-methylpentanoate + NADP+ in the cytoplasm. ketol-acid reductoisomerase (2-Acetolactate) (EC 1.1.1.86), encoded by 521004.3.1697.peg.
- (R)-2,3-Dihydroxy-3-methylpentanoate → 3-methyl-2-oxopentanoate + H2O in the cytoplasm. Dihydroxy-acid dehydratase (2,3-dihydroxy-3-methylpentanoate) (EC 4.2.1.9), encoded by 521004.3.771.peg. MetaNetX MNXR79704.
- H+ + Pyruvate + Thiamine diphosphate → CO2 + Hydroxy ethyl Thiamin diphosphate in the cytoplasm. pyruvatethiamin diphosphate acetaldehydetransferase (EC 2.2.1.6), encoded by ((CGSHI6P18H1_RS05655 or CGSHI6P18H1_RS00755) and CGSHI6P18H1_RS00750) or CGSHI6P18H1_RS03515. MetaNetX MNXR73600.
- (S)-2-Acetolactate + Thiamine diphosphate ⇌ Hydroxy ethyl Thiamin diphosphate + Pyruvate in the cytoplasm. 2-Acetolactate pyruvate-lyase (carboxylating) (EC 2.2.1.6), encoded by 521004.3.1781_6.peg or 521004.3.1782_7.peg or 521004.3.770_6.peg. MetaNetX MNXR70454.
- S-Acetyldihydrolipoamide + Thiamine diphosphate → Hydroxy ethyl Thiamin diphosphate + lipoamide in the cytoplasm. Lipoamide synthase (EC 1.2.4.1), encoded by CGSHI6P18H1_RS03515. MetaNetX MNXR79609.
- 3-Carboxy-2-hydroxy-4-methylpentanoate + NAD+ ⇌ 3-Carboxy-4-methyl-2-oxopentanoate + H+ + NADH in the cytoplasm. 3-isopropylmalate dehydrogenase (EC 1.1.1.85), encoded by 521004.3.106.peg. MetaNetX MNXR3132.
- 3-Carboxy-4-methyl-2-oxopentanoate + H+ → 4-methyl-2-oxopentanoate + CO2 in the cytoplasm. 2-Oxo-4-methyl-3-carboxypentanoate decarboxylation (EC 1.1.1.85), no gene assigned. MetaNetX MNXR3962.
- 3-Carboxy-2-hydroxy-4-methylpentanoate ⇌ 2-Isopropylmaleate + H2O in the cytoplasm. 3-isopropylmalate dehydratase (EC 4.2.1.33), encoded by 521004.3.104_16.peg or 521004.3.105_15.peg. MetaNetX MNXR3134.
- 2-Isopropylmaleate + H2O ⇌ 3-Carboxy-3-hydroxy-4-methylpentanoate in the cytoplasm. 2-isopropylmalate hydratase (EC 4.2.1.33), encoded by 521004.3.104_16.peg or 521004.3.105_15.peg. MetaNetX MNXR3133.
- (R)-2,3-Dihydroxy-3-methylbutanoate + NADP+ ⇌ (S)-2-Acetolactate + H+ + NADPH in the cytoplasm. ketol-acid reductoisomerase (2,3-dihydroxy-3-methylbutanoate) (EC 1.1.1.86), encoded by 521004.3.1697.peg. MetaNetX MNXR69294.
- (S)-2-Acetolactate ⇌ 2-Oxo-3-hydroxyisovalerate in the cytoplasm. (S)-2-Acetolactate isomerase (EC 5.4.99.3, 1.1.1.86), encoded by 521004.3.1697.peg. MetaNetX MNXR74397.
- (R)-2,3-Dihydroxy-3-methylbutanoate + NADP+ ⇌ 2-Oxo-3-hydroxyisovalerate + H+ + NADPH in the cytoplasm. ketol-acid reductoisomerase (2,3-dihydroxy-3-methylbutanoate) (EC 1.1.1.86), encoded by 521004.3.1697.peg. MetaNetX MNXR74267.